Metabolism of xenobiotics by cytochrome P450 in Streptococcus mutans UA159
Subsystem of 210007.7 (emmamglass/PATHGENN), a genome-scale metabolic model of Streptococcus mutans UA159. It holds 20 reactions and 6 genes.
The model file names no subsystems; reactions are grouped by the subsystem or pathway that their identifiers have in BiGG, VMH, KEGG or MetaCyc, so a group may be only a fragment of its pathway.
Identifiers like gym:GYMC10_3212 are KEGG genes, often of other species, which seem to stand in for this genome's matching genes.

reaction | equation | compartment | EC | gene rule | PMID
Trichloroethanol:NAD+ oxidoreductase | Chloral hydrate + NADH + H+ <=> Trichloroethanol + H2O + NAD | cytosol | 1.1.1.1 | gym:GYMC10_3212 or smu:SMU_1867c or smu:SMU_119 or aff:H3L97_04685 | -
glutathione-S-transferase | 2,3-Epoxyaflatoxin B1 + GSH <=> Aflatoxin B1exo-8,9-epoxide-GSH | cytosol | 2.5.1.18 | sjp:SJA_C1-19860 or sar:SAR0971 | -
1,1-Dichloroethylene-Epoxide:Glutathione S-(Chloroepoxyethyl)Transferase [2-(S-Glutathionyl)Acetyl-Chloride-Forming] | 2,2-Dichlorooxirane + GSH <=> 2-(S-Glutathionyl)acetyl chloride + H+ + Cl- | cytosol | 2.5.1.18 | sjp:SJA_C1-19860 or sar:SAR0971 | -
Trichloroethene:Glutathione S-(1,2-Dichlorovinyl)Transferase | TCE + GSH <=> DCVG + H+ + Cl- | cytosol | 2.5.1.18 | sjp:SJA_C1-19860 or sar:SAR0971 | -
2-(S-Glutathionyl)Acetyl-Chloride:Glutathione 2-(S-Glutathionyl)Acetyltransferase | GSH + 2-(S-Glutathionyl)acetyl chloride <=> 2-(S-Glutathionyl)acetyl glutathione + H+ + Cl- | cytosol | 2.5.1.18 | sjp:SJA_C1-19860 or sar:SAR0971 | -
Chloroacetyl-Chloride:Glutathione S-Chloroacetyltransferase | Chloroacetyl chloride + GSH <=> S-(2-Chloroacetyl)glutathione + H+ + Cl- | cytosol | 2.5.1.18 | sjp:SJA_C1-19860 or sar:SAR0971 | -
1-Nitro-5-Hydroxy-6-Glutathionyl-5,6-Dihydronaphthalene Glutathione-Lyase (Epoxide-Forming) | 1-Nitronaphthalene-5,6-oxide + GSH <=> 1-Nitro-5-hydroxy-6-glutathionyl-5,6-dihydronaphthalene | cytosol | 2.5.1.18 | sjp:SJA_C1-19860 or sar:SAR0971 | -
1-Nitro-7-Hydroxy-8-Glutathionyl-7,8-Dihydronaphthalene Glutathione-Lyase (Epoxide-Forming) | 1-Nitronaphthalene-7,8-oxide + GSH <=> 1-Nitro-7-hydroxy-8-glutathionyl-7,8-dihydronaphthalene | cytosol | 2.5.1.18 | sjp:SJA_C1-19860 or sar:SAR0971 | -
2,3-Dihydro-2-S-Glutathionyl-3-Hydroxy Bromobenzene Glutathione-Lyase (Epoxide-Forming) | Bromobenzene-2,3-oxide + GSH <=> 2,3-Dihydro-2-S-glutathionyl-3-hydroxy bromobenzene | cytosol | 2.5.1.18 | sjp:SJA_C1-19860 or sar:SAR0971 | -
7,8-dihydro-7-hydroxy-8-S-glutathionyl-benzo[a]pyrene hydrolase | Benzo[a]pyrene-cis-7,8-dihydrodiol + GSH <=> 7,8-Dihydro-7-hydroxy-8-S-glutathionyl-benzo[a]pyrene + H2O | cytosol | 2.5.1.18 | sjp:SJA_C1-19860 or sar:SAR0971 | -
(1S)-Hydroxy-(2S)-Glutathionyl-1,2-Dihydronaphthalene Glutathione-Lyase (Epoxide-Forming) | (1S,2R)-Naphthalene epoxide + GSH <=> (1S)-Hydroxy-(2S)-glutathionyl-1,2-dihydronaphthalene | cytosol | 2.5.1.18 | sjp:SJA_C1-19860 or sar:SAR0971 | -
S-(2,2-Dichloro-1-Hydroxy)Ethyl-Glutathione 2,2-Dichloroacetaldehyde-Lyase (Glutathione-Forming) | 2,2-Dichloroacetaldehyde + GSH <=> S-(2,2-Dichloro-1-hydroxy)ethyl glutathione | cytosol | 2.5.1.18 | sjp:SJA_C1-19860 or sar:SAR0971 | -
4,5-Dihydro-4-Hydroxy-5-S-Glutathionyl-Benzo[A]Pyrene Glutathione-Lyase (Epoxide-Forming) | Benzo[a]pyrene-4,5-oxide + GSH <=> 4,5-Dihydro-4-hydroxy-5-S-glutathionyl-benzo[a]pyrene | cytosol | 2.5.1.18 | sjp:SJA_C1-19860 or sar:SAR0971 | -
2-Bromoacetaldehyde:Glutathione S-(Formylmethyl)Transferase | 2-Bromoacetaldehyde + GSH <=> HBr + S-(Formylmethyl)glutathione + H+ | cytosol | 2.5.1.18 | sjp:SJA_C1-19860 or sar:SAR0971 | -
1,2-Dibromoethane:Glutathione Ethylenetransferase | 1,2-Dibromoethane + GSH <=> Glutathione episulfonium ion + H+ + 2 HBr | cytosol | 2.5.1.18 | sjp:SJA_C1-19860 or sar:SAR0971 | -
(1R)-Glutathionyl-(2R)-Hydroxy-1,2-Dihydronaphthalene Glutathione-Lyase (Epoxide-Forming) | GSH + (1S,2R)-Naphthalene epoxide <=> (1R)-Glutathionyl-(2R)-hydroxy-1,2-dihydronaphthalene | cytosol | 2.5.1.18 | sjp:SJA_C1-19860 or sar:SAR0971 | -
3,4-Dihydro-3-Hydroxy-4-S-Glutathionyl Bromobenzene Glutathione-Lyase (Epoxide-Forming) | Bromobenzene-3,4-oxide + GSH <=> 3,4-Dihydro-3-hydroxy-4-S-glutathionyl bromobenzene | cytosol | 2.5.1.18 | sjp:SJA_C1-19860 or sar:SAR0971 | -
1-Nitro-5-Glutathionyl-6-Hydroxy-5,6-Dihydronaphthalene Glutathione-Lyase (Epoxide-Forming) | GSH + 1-Nitronaphthalene-5,6-oxide <=> 1-Nitro-5-glutathionyl-6-hydroxy-5,6-dihydronaphthalene | cytosol | 2.5.1.18 | sjp:SJA_C1-19860 or sar:SAR0971 | -
(1R)-Hydroxy-(2R)-Glutathionyl-1,2-Dihydronaphthalene Glutathione-Lyase (Epoxide-Forming) | (1R,2S)-Naphthalene epoxide + GSH <=> (1R)-Hydroxy-(2R)-glutathionyl-1,2-dihydronaphthalene | cytosol | 2.5.1.18 | sjp:SJA_C1-19860 or sar:SAR0971 | -
1-Nitro-7-Glutathionyl-8-Hydroxy-7,8-Dihydronaphthalene Glutathione-Lyase (Epoxide-Forming) | GSH + 1-Nitronaphthalene-7,8-oxide <=> 1-Nitro-7-glutathionyl-8-hydroxy-7,8-dihydronaphthalene | cytosol | 2.5.1.18 | sjp:SJA_C1-19860 or sar:SAR0971 | -